One subsystem of Path2Models BMID000000142494, a genome-scale metabolic model of Neisseria meningitidis serogroup B (strain M01-240355): 1 reaction and 1 gene.
The model assigns no subsystems; reactions are grouped by the KEGG pathway of their KEGG reaction, so a group may be only a fragment of its pathway. Arrows are two-way because the pipeline did not curate directions.

reaction | equation | compartment | EC | gene rule | PMID
(1S,2R)-1-C-(indol-3-yl)glycerol 3-phosphate D-glyceraldehyde-3-phosphate-lyase | indole + D-glyceraldehyde 3-phosphate <=> (1S,2R)-1-C-(indol-3-yl)glycerol 3-phosphate(2-) | intracellular | 4.1.2.8, 4.2.1.20 | NMBM01240355_0676 | -

Subsystem: Benzoxazinoid biosynthesis